De Novo Triacylglycerol Biosynthesis TG(i-21:0/i-21:0/i-24:0) (SMP0107776, PW108817)

Organism: Rattus norvegicus
Category: Metabolic

Summary:
A triglyceride (TG, triacylglycerol, TAG, or triacylglyceride) is an ester derived from glycerol and three fatty acids. Triglycerides are the main constituents of body fat in humans and other animals, as well as vegetable fat. They are also present in the blood to enable the bidirectional transference of adipose fat and blood glucose from the liver, and are a major component of human skin oils (Wikipedia). De novo biosynthesis of triglycerides is also known as the phosphatidic acid pathway, and it is mainly associated with the liver and adipose tissue. All membrane-localized enzymes are coloured dark green in the image. First, dihydroxyacetone phosphate (or glycerone phosphate) from glycolysis is used by the cytosolic enzyme glycerol-3-phosphate dehydrogenase [NAD(+)] to synthesize sn-glycerol 3-phosphate. Second, the mitochondrial outer membrane enzyme glycerol-3-phosphate acyltransferase esterifies an acyl-group to the sn-1 position of sn-glycerol 3-phosphate to form 1-acyl-sn-glycerol 3-phosphate (lysophosphatidic acid or LPA). The next three steps are localized to the endoplasmic reticulum membrane. The enzyme 1-acyl-sn-glycerol-3-phosphate acyltransferase converts LPA into phosphatidic acid (1,2-diacyl-sn-glycerol 3-phosphate) by esterifying an acyl-group to the sn-2 position of the glycerol backbone. Next, magnesium-dependent phosphatidate phosphatase catalyzes the conversion of phosphatidic acid into diacylglycerol. Last, the enzyme diacylglycerol O-acyltransferase synthesizes triacylglycerol from diacylglycerol and a fatty acyl-CoA.

Reactions and transport:
1. NADH + Dihydroxyacetone phosphate + Hydrogen Ion => NAD + Glycerol 3-phosphate; catalyst: Glycerol-3-phosphate dehydrogenase [NAD(+)], cytoplasmic (Gpd1l)
2. Isoheneicosanoyl-CoA + Glycerol 3-phosphate => Coenzyme A + LPA(i-21:0/0:0); catalyst: Glycerol-3-phosphate acyltransferase 2, mitochondrial (Gpat2)
3. Transport: LPA(i-21:0/0:0) [Mitochondrial Outer Membrane] => LPA(i-21:0/0:0) [Endoplasmic Reticulum Membrane]
4. Isoheneicosanoyl-CoA + LPA(i-21:0/0:0) => Coenzyme A + PA(i-21:0/i-21:0); catalyst: 1-acylglycerol-3-phosphate O-acyltransferase 1
5. Water + PA(i-21:0/i-21:0) => DG(i-21:0/i-21:0/0:0) + Phosphate; catalyst: Lipin 2
6. Isotetracosanoyl-CoA + DG(i-21:0/i-21:0/0:0) => Coenzyme A + TG(i-21:0/i-21:0/i-24:0); catalyst: Diacylglycerol O-acyltransferase (Dgat1)

Linked pathways:
Glycolysis via Dihydroxyacetone phosphate

Proteins:
Glycerol-3-phosphate dehydrogenase [NAD(+)] (Gpd1l, D3ZAP9); Glycerol-3-phosphate acyltransferase 2, mitochondrial (Gpat2, D3ZI76); 1-acylglycerol-3-phosphate O-acyltransferase 1; Lipin 2; Diacylglycerol O-acyltransferase 1 (Dgat1, Q9ERM3)

Metabolites:
Coenzyme A; DG(i-21:0/i-21:0/0:0); Dihydroxyacetone phosphate; Glycerol 3-phosphate; Hydrogen Ion; Isoheneicosanoyl-CoA; Isotetracosanoyl-CoA; LPA(i-21:0/0:0); NAD; NADH; PA(i-21:0/i-21:0); Phosphate; TG(i-21:0/i-21:0/i-24:0); Water